Phenylalanine, tyrosine and tryptophan biosynthesis in Hungatella hathewayi
Subsystem of 154046.226 (emmamglass/ProbioticsAndWomensHealth), a genome-scale metabolic model of Hungatella hathewayi. It holds 20 reactions and 33 genes.
The model file names no subsystems; reactions are grouped by the subsystem or pathway that their identifiers have in BiGG, VMH, KEGG or MetaCyc, so a group may be only a fragment of its pathway.
Gene identifiers with a prefix, such as vcc:FAZ90_06410, appear to be sequence matches in KEGG and can belong to other species.

1. L-Arogenate hydro-lyase (decarboxylating) (rxn19253_c), EC 4.2.1.51, 4.2.1.91
   Pretyrosine + H+ → L-Phenylalanine + H2O + CO2  (cytosol)
   Genes: vcc:FAZ90_06410 or csh:Closa_0449 or ypa:YPA_2800 or bbay:A4V04_08065 or lne:FZC33_18180 or mpri:MP3633_1170

2. ATP:shikimate 3-phosphotransferase (rxn38710_c), EC 2.7.1.71
   Shikimate + ATP ⇌ 3-phosphoshikimate + ADP + H+  (cytosol)
   Genes: oni:Osc7112_4419 or csh:Closa_0087

3. 3-Phosphoshikimate 1-Carboxyvinyltransferase (rxn33166_c), EC 2.5.1.19
   Phosphoenolpyruvate + 3-phosphoshikimate → 5-O--1-Carboxyvinyl-3-phosphoshikimate + Phosphate  (cytosol)
   Genes: csh:Closa_1662

4. Chorismate Synthase (rxn32460_c), EC 4.2.3.5
   5-O--1-Carboxyvinyl-3-phosphoshikimate → Phosphate + Chorismate  (cytosol)
   Genes: csh:Closa_3893

5. ANS (rxn38043_c), EC 4.1.3.27
   Chorismate + L-Glutamine → Anthranilate + Pyruvate + L-Glutamate + H+  (cytosol)
   Genes: csh:Closa_3621 or dmr:Deima_2197 or csh:Closa_3620

6. ANPRT (rxn38274_c), EC 2.4.2.18
   Anthranilate + PRPP → PPi + H+ + N-5-phosphoribosyl-anthranilate  (cytosol)
   Genes: daa:AKL17_1428 or csh:Closa_3622

7. Pra Isomerase (rxn28082_c), EC 5.3.1.24
   N-5-phosphoribosyl-anthranilate ⇌ 1-(2-carboxyphenylamino)-1-deoxyribulose 5-phosphate  (cytosol)
   Genes: csh:Closa_3624

8. 1-(2-Carboxyphenylamino)-1-deoxy-D-ribulose-5-phosphate (rxn33706_c), EC 4.1.1.48
   1-(2-carboxyphenylamino)-1-deoxyribulose 5-phosphate + H+ → Indoleglycerol phosphate + H2O + CO2  (cytosol)
   Genes: csh:Closa_3623

9. (1S,2R)-1-C-(Indol-3-Yl)Glycerol 3-Phosphate D-Glyceraldehyde-3-Phosphate-Lyase (rxn33281_c), EC 4.1.2.8, 4.2.1.20
   Indoleglycerol phosphate ⇌ indol + Glyceraldehyde3-phosphate  (cytosol)
   Genes: cbol:CGC65_30345 or csh:Closa_3626 or csh:Closa_3625

10. L-Serine hydro-lyase (adding indoleglycerol-phosphate) (rxn30979_c), EC 4.2.1.122, 4.2.1.20
   L-Serine + indol → L-Tryptophan + H2O  (cytosol)
   Genes: cbol:CGC65_30345 or csh:Closa_3626 or csh:Closa_3625

11. Chorismate Pyruvate-Lyase (Amino-Accepting; Anthranilate-Forming) (rxn32242_c), EC 4.1.3.27
   NH3 + Chorismate → H2O + Pyruvate + H+ + Anthranilate  (cytosol)
   Genes: csh:Closa_3621 or dmr:Deima_2197 or csh:Closa_3620

12. Chorismate Mutase (rxn33299_c), EC 5.4.99.5
   Chorismate → Prephenate  (cytosol)
   Genes: csh:Closa_0449 or csh:Closa_0616

13. Prephenate Dehydratase (rxn33346_c), EC 4.2.1.51, 4.2.1.91
   Prephenate + H+ → Phenylpyruvate + H2O + CO2  (cytosol)
   Genes: vcc:FAZ90_06410 or csh:Closa_0449 or ypa:YPA_2800 or bbay:A4V04_08065 or lne:FZC33_18180 or mpri:MP3633_1170

14. L-arogenate:2-oxoglutarate aminotransferase (rxn37694_c), EC 2.6.1.57, 2.6.1.78
   Oxaloacetate + Pretyrosine ⇌ L-Aspartate + Prephenate  (cytosol)
   Genes: mdv:C5Q96_00430

15. Prephenate Dehydrogenase (rxn33078_c), EC 1.3.1.12
   NAD + Prephenate → NADH + CO2 + p-hydroxyphenylpyruvate  (cytosol)
   Genes: csh:Closa_1663

16. Dahpsyn-Rxn.N (rxn38069_c), EC 2.5.1.54, 4.1.2.15
   H2O + Phosphoenolpyruvate + D-Erythrose4-phosphate → DAHP + Phosphate  (cytosol)
   Genes: csh:Closa_1664 or csh:Closa_3371 or mhw:ACT01_03885

17. 3-Dehydroquinate-Synthase-Rxn.D (rxn32559_c), EC 4.2.3.4
   DAHP → Phosphate + 5-Dehydroquinate  (cytosol)
   Genes: csh:Closa_2031

18. 3-DEHYDROQUINATE-DEHYDRATASE-RXN (rxn30580_c), EC 4.2.1.10
   5-Dehydroquinate ⇌ 3-Dehydroshikimate + H2O  (cytosol)
   Genes: csh:Closa_2332 or puv:PUV_21100

19. Shikimate 5-Dehydrogenase (rxn27110_c), EC 1.1.1.25, 1.1.1.282
   NADP + Shikimate ⇌ NADPH + H+ + 3-Dehydroshikimate  (cytosol)
   Genes: cbol:CGC65_12010 or cso:CLS_38340 or puv:PUV_21100 or cap:CLDAP_13020

20. 3-Dehydroshikimate hydro-lyase (rxn01188_c), EC 4.2.1.118
   3-Dehydroshikimate → Protocatechuate + H2O  (cytosol)
   Genes: anr:Ana3638_20680